AAA027J17Balanced (celawson87/reverseEcology): Protein Acetylation and Deacetylation in Bacteria|Methylcitrate cycle|Ketoisovalerate oxidoreductase|Pyruvate metabolism II: acetyl-CoA, acetogenesis from pyruvate
Organism: an organism or community that the file does not name
3 reactions and 1 gene.

- CoA + H+ + ATP + Acetate <-> PPi + Acetyl-CoA + AMP in the cytoplasm. Acetate:CoA ligase (AMP-forming) (EC 6.2.1.1), encoded by kb|g.236159.CDS.468.
- H+ + ATP + Propionate -> PPi + Propionyladenylate in the cytoplasm. Propanoate:CoA ligase (AMP-forming) (EC 6.2.1.1, 6.2.1.17), encoded by kb|g.236159.CDS.468.
- CoA + Propionyladenylate -> Propionyl-CoA + AMP in the cytoplasm. Propinol adenylate:CoA ligase (AMP-forming) (EC 6.2.1.1, 6.2.1.17), encoded by kb|g.236159.CDS.468.